# De Novo Triacylglycerol Biosynthesis TG(i-20:0/i-13:0/i-14:0) (SMP0111205, PW112248)

Organism: Bos taurus
Category: Metabolic

## Description
A triglyceride (TG, triacylglycerol, TAG, or triacylglyceride) is an ester derived from glycerol and three fatty acids. Triglycerides are the main constituents of body fat in humans and other animals, as well as vegetable fat. They are also present in the blood to enable the bidirectional transference of adipose fat and blood glucose from the liver, and are a major component of human skin oils (Wikipedia). De novo biosynthesis of triglycerides is also known as the phosphatidic acid pathway, and it is mainly associated with the liver and adipose tissue. All membrane-localized enzymes are coloured dark green in the image. First, dihydroxyacetone phosphate (or glycerone phosphate) from glycolysis is used by the cytosolic enzyme glycerol-3-phosphate dehydrogenase [NAD(+)] to synthesize sn-glycerol 3-phosphate. Second, the mitochondrial outer membrane enzyme glycerol-3-phosphate acyltransferase esterifies an acyl-group to the sn-1 position of sn-glycerol 3-phosphate to form 1-acyl-sn-glycerol 3-phosphate (lysophosphatidic acid or LPA). The next three steps are localized to the endoplasmic reticulum membrane. The enzyme 1-acyl-sn-glycerol-3-phosphate acyltransferase converts LPA into phosphatidic acid (1,2-diacyl-sn-glycerol 3-phosphate) by esterifying an acyl-group to the sn-2 position of the glycerol backbone. Next, magnesium-dependent phosphatidate phosphatase catalyzes the conversion of phosphatidic acid into diacylglycerol. Last, the enzyme diacylglycerol O-acyltransferase synthesizes triacylglycerol from diacylglycerol and a fatty acyl-CoA.

## Proteins
Glycerol-3-phosphate dehydrogenase [NAD(+)], cytoplasmic (GPD1, Q5EA88); Dihydroxyacetone phosphate acyltransferase (GNPAT, A4IF87); Lipin 1 (LPIN1, E1BPE8); Diacylglycerol O-acyltransferase 1 (DGAT1, Q8MK44); 1-acyl-sn-glycerol-3-phosphate acyltransferase alpha (AGPAT1, Q95JH2)

## Metabolites
Coenzyme A; DG(i-20:0/i-13:0/0:0); Dihydroxyacetone phosphate; Glycerol 3-phosphate; Hydrogen Ion; Isoeicosanoyl-CoA; Isotetradecanoyl-CoA; Isotridecanoyl-CoA; LPA(i-20:0/0:0); NAD; NADH; PA(i-20:0/i-13:0); Phosphate; TG(i-20:0/i-13:0/i-14:0); Water

## Reactions
1. NADH + Dihydroxyacetone phosphate + Hydrogen Ion => NAD + Glycerol 3-phosphate; catalysed by Glycerol-3-phosphate dehydrogenase [NAD(+)], cytoplasmic (GPD1)
2. Isoeicosanoyl-CoA + Glycerol 3-phosphate => Coenzyme A + LPA(i-20:0/0:0); catalysed by Dihydroxyacetone phosphate acyltransferase (GNPAT)
3. Transport: LPA(i-20:0/0:0) [Mitochondrial Outer Membrane] => LPA(i-20:0/0:0) [Endoplasmic Reticulum Membrane]
4. LPA(i-20:0/0:0) + Isotridecanoyl-CoA => Coenzyme A + PA(i-20:0/i-13:0); catalysed by 1-acyl-sn-glycerol-3-phosphate acyltransferase alpha (AGPAT1)
5. PA(i-20:0/i-13:0) + Water => DG(i-20:0/i-13:0/0:0) + Phosphate; catalysed by Lipin 1 (LPIN1)
6. DG(i-20:0/i-13:0/0:0) + Isotetradecanoyl-CoA => Coenzyme A + TG(i-20:0/i-13:0/i-14:0); catalysed by Diacylglycerol O-acyltransferase 1 (DGAT1)

## Linked pathways
Glycolysis via Dihydroxyacetone phosphate